blankName (bioengtaltech/eciYali5-GEM): Alanine, aspartate and glutamate metabolism
Organism: Yarrowia lipolytica CLIB122
12 reactions and 10 genes.

1. 1-pyrroline-5-carboxylate dehydrogenase (12)
   1-pyrroline-5-carboxylate + 2 H2O + NAD -> H+_p+1 + L-glutamate + NADH  (mitochondrion)
   Genes: YALI0B09647g

2. aspartate transaminase (217)
   2-oxoglutarate + L-aspartate <-> L-glutamate + oxaloacetate  (mitochondrion)
   Genes: YALI0B02178g or YALI0F29337g

3. L-alanine transaminase (674)
   2-oxoglutarate + L-alanine <-> pyruvate + L-glutamate  (mitochondrion)
   Genes: YALI0D06325g

4. alanine glyoxylate aminotransferase (156)
   L-alanine + glyoxylate -> pyruvate + L-glycine  (cytoplasm)
   Genes: YALI0E16643g

5. aspartate transaminase (218)
   2-oxoglutarate + L-aspartate <-> L-glutamate + oxaloacetate  (peroxisome)
   Genes: YALI0B02178g or YALI0F29337g

6. asparagine synthase (glutamine-hydrolysing) (211)
   L-glutamine + ATP + L-aspartate + H2O -> H+_p+1 + diphosphate + L-asparagine + L-glutamate + AMP  (cytoplasm)
   Genes: YALI0A13387g

7. glutamate dehydrogenase (NADP) (471)
   H+_p+1 + ammonium + NADPH + 2-oxoglutarate -> H2O + NADP(+) + L-glutamate  (cytoplasm)
   Genes: YALI0F17820g

8. aspartate transaminase (216)
   L-aspartate + 2-oxoglutarate <-> oxaloacetate + L-glutamate  (cytoplasm)
   Genes: YALI0B02178g or YALI0F29337g

9. glutamate dehydrogenase (NAD) (470)
   NAD + H2O + L-glutamate -> H+_p+1 + NADH + ammonium + 2-oxoglutarate  (cytoplasm)
   Genes: YALI0E09603g

10. glutamate synthase (NADH2) (472)
   H+_p+1 + NADH + L-glutamine + 2-oxoglutarate -> NAD + 2 L-glutamate  (cytoplasm)
   Genes: YALI0B19998g

11. glutamine synthetase (476)
   ATP + ammonium + L-glutamate -> H+_p+1 + L-glutamine + ADP + phosphate  (cytoplasm)
   Genes: YALI0F00506g

12. glutaminase (475)
   L-glutamine + H2O -> ammonium + L-glutamate  (cytoplasm)

Genes: YALI0B09647g, YALI0E16643g, YALI0A13387g, YALI0B02178g, YALI0F29337g, YALI0E09603g, YALI0F17820g, YALI0B19998g, YALI0F00506g, YALI0D06325g